One subsystem of Mus musculus (cnapy-org/metabolic-pathway-maps), a genome-scale metabolic model of Mus musculus: 78 reactions and 12 genes.

1. Acgagbside hs intracellular transport
   Acgagbside hs c [cytosol] <=> Acgagbside hs c [golgi apparatus]

2. Blood group intracellular transport
   Acgalfucgalacgalfuc12gal14acglcgalgluside hs c [golgi apparatus] <=> Acgalfucgalacgalfuc12gal14acglcgalgluside hs c [cytosol]

3. Blood group intracellular transport
   Acgalfucgalacgalfucgalacglcgal14acglcgalgluside hs c [golgi apparatus] <=> Acgalfucgalacgalfucgalacglcgal14acglcgalgluside hs c [cytosol]

4. N-acetyl-galactosamine intracellular transport
   N-Acetyl-D-galactosamine [golgi apparatus] <=> N-Acetyl-D-galactosamine [cytosol]

5. Acgbgbside hs intracellular transport
   Acgbgbside hs c [cytosol] <=> Acgbgbside hs c [golgi apparatus]

6. Acn13acngalgbside hs intracellular transport
   Acn13acngalgbside hs c [cytosol] <=> Acn13acngalgbside hs c [golgi apparatus]

7. Acn23acngalgbside intracellular transport
   Acn23acngalgbside hs c [cytosol] <=> Acn23acngalgbside hs c [golgi apparatus]

8. Blood group intracellular transport
   Acnacngal14acglcgalgluside hs c [golgi apparatus] <=> Acnacngal14acglcgalgluside hs c [cytosol]

9. Acnacngalgbside hs intracellular transport
   Acnacngalgbside hs c [cytosol] <=> Acnacngalgbside hs c [golgi apparatus]

10. Blood group intracellular transport
   Acngalacglcgal14acglcgalgluside hs c [golgi apparatus] <=> Acngalacglcgal14acglcgalgluside hs c [cytosol]

11. Acetate transport, Golgi apparatus
   Acetate [cytosol] <=> Acetate [golgi apparatus]

12. Ceramide transport protein
   Crm hs c [cytosol] <=> Crm hs c [golgi apparatus]
   Genes: Cert1

13. Ceramide transport protein
   Gluside hs c [cytosol] <=> Gluside hs c [golgi apparatus]
   Genes: Cert1

14. Choline phosphate intracellular transport
   Choline phosphate C5H13NO4P [cytosol] <=> Choline phosphate C5H13NO4P [golgi apparatus]

15. Choline intracellular transport
   Choline [golgi apparatus] <=> Choline [cytosol]

16. Cholesterol efflux (ATP depedent), golgi
   ATP [cytosol] + Chsterol c [golgi apparatus] + H2O [cytosol] => ADP [cytosol] + Chsterol c [cytosol] + H+ [cytosol] + Phosphate [cytosol]
   Genes: Abca1

17. CMP-Sia Golgi transport via CMP antiport
   CMP [golgi apparatus] + CMP-N-acetylneuraminate [cytosol] <=> CMP [cytosol] + CMP-N-acetylneuraminate [golgi apparatus]
   Genes: Slc35a1

18. CO2 Golgi transport
   CO2 [cytosol] <=> CO2 [golgi apparatus]

19. CoA transport in Golgi via diffusion
   CoA [cytosol] <=> CoA [golgi apparatus]

20. Digalsgalside hs intracellular transport
   Digalsgalside hs c [cytosol] <=> Digalsgalside hs c [golgi apparatus]

21. Digalside hs intracellular transport
   Digalside hs c [cytosol] <=> Digalside hs c [golgi apparatus]

22. F1alpha transport (from golgi to lysosome)
   F1a g [golgi apparatus] <=> F1a g [lysosome]

23. Blood group intracellular transport
   Fuc13galacglcgal14acglcgalgluside hs c [golgi apparatus] <=> Fuc13galacglcgal14acglcgalgluside hs c [cytosol]

24. Blood group intracellular transport
   Fuc14galacglcgalgluside hs c [golgi apparatus] <=> Fuc14galacglcgalgluside hs c [cytosol]

25. Blood group intracellular transport
   Fucacgalfucgalacglcgalgluside hs c [golgi apparatus] <=> Fucacgalfucgalacglcgalgluside hs c [cytosol]

26. Blood group intracellular transport
   Fucacngal14acglcgalgluside hs c [golgi apparatus] <=> Fucacngal14acglcgalgluside hs c [cytosol]

27. Blood group intracellular transport
   Fucacngalacglcgalgluside hs c [golgi apparatus] <=> Fucacngalacglcgalgluside hs c [cytosol]

28. Blood group intracellular transport
   Fucfuc12gal14acglcgalgluside hs c [golgi apparatus] <=> Fucfuc12gal14acglcgalgluside hs c [cytosol]

29. Blood group intracellular transport
   Fucfuc132galacglcgal14acglcgalgluside hs c [golgi apparatus] <=> Fucfuc132galacglcgal14acglcgalgluside hs c [cytosol]

30. Blood group intracellular transport
   Fucfucfucgalacglc13galacglcgal14acglcgalgluside hs c [golgi apparatus] <=> Fucfucfucgalacglc13galacglcgal14acglcgalgluside hs c [cytosol]

31. Blood group intracellular transport
   Fucfucfucgalacglcgal14acglcgalgluside hs c [golgi apparatus] <=> Fucfucfucgalacglcgal14acglcgalgluside hs c [cytosol]

32. Blood group intracellular transport
   Fucfucgalacglcgalgluside hs c [golgi apparatus] <=> Fucfucgalacglcgalgluside hs c [cytosol]

33. Blood group intracellular transport
   Fucgal14acglcgalgluside hs c [golgi apparatus] <=> Fucgal14acglcgalgluside hs c [cytosol]

34. Blood group intracellular transport
   Fucgalfucgalacglcgalgluside hs c [golgi apparatus] <=> Fucgalfucgalacglcgalgluside hs c [cytosol]

35. Fucgalgbside hs intracellular transport
   Fucgalgbside hs c [cytosol] <=> Fucgalgbside hs c [golgi apparatus]

36. Galacglcgalgbside hs intracellular transport
   Galacglcgalgbside hs c [cytosol] <=> Galacglcgalgbside hs c [golgi apparatus]

37. Blood group intracellular transport
   Galfuc12gal14acglcgalgluside hs c [golgi apparatus] <=> Galfuc12gal14acglcgalgluside hs c [cytosol]

38. Blood group intracellular transport
   Galfucgalacglcgal14acglcgalgluside hs c [golgi apparatus] <=> Galfucgalacglcgal14acglcgalgluside hs c [cytosol]

39. Blood group intracellular transport
   Galgalfucfucgalacglcgalacglcgal14acglcgalgluside hs c [golgi apparatus] <=> Galgalfucfucgalacglcgalacglcgal14acglcgalgluside hs c [cytosol]

40. Galgalgalthcrm hs intracellular transport
   Galgalgalthcrm hs c [cytosol] <=> Galgalgalthcrm hs c [golgi apparatus]

41. Galgluside hs intracellular transport
   Galgluside hs c [cytosol] <=> Galgluside hs c [golgi apparatus]

42. Galactocerebroside intracellular transport
   Galside hs c [cytosol] <=> Galside hs c [golgi apparatus]

43. Gd1b2 hs intracellular transport
   Gd1b2 hs c [cytosol] <=> Gd1b2 hs c [golgi apparatus]

44. Gd1c hs  intracellular transport
   Gd1c hs c [cytosol] <=> Gd1c hs c [golgi apparatus]

45. GDP intracellular transport
   GDP [cytosol] <=> GDP [golgi apparatus]

46. Glucose transport, Golgi apparatus
   D-Glucose [cytosol] <=> D-Glucose [golgi apparatus]
   Genes: Slc2a1

47. Gp1calpha hs intracellular transport
   Gp1calpha hs c [cytosol] <=> Gp1calpha hs c [golgi apparatus]

48. Gp1c hs intracellular transport
   Gp1c hs c [cytosol] <=> Gp1c hs c [golgi apparatus]

49. Gq1balpha hs intracellular transport
   Gq1balpha hs c [cytosol] <=> Gq1balpha hs c [golgi apparatus]

50. Gq1b hs intracellular transport
   Gq1b hs c [cytosol] <=> Gq1b hs c [golgi apparatus]

51. Gt1a hs intracellular transport
   Gt1a hs c [cytosol] <=> Gt1a hs c [golgi apparatus]

52. H2O transport, Golgi apparatus
   H2O [cytosol] <=> H2O [golgi apparatus]

53. Proton transport, Golgi
   H+ [golgi apparatus] <=> H+ [cytosol]

54. Potassium transport  via proton antiport
   H+ [golgi apparatus] + Potassium [cytosol] <=> H+ [cytosol] + Potassium [golgi apparatus]
   Genes: Slc9a7 or Slc9a8

55. Mannose efflux from Golgi apparatus
   D-Mannose [golgi apparatus] => D-Mannose [cytosol]

56. NAt3 1g
   H+ [golgi apparatus] + Sodium [cytosol] <=> H+ [cytosol] + Sodium [golgi apparatus]
   Genes: Slc9a7 or Slc9a8

57. Oagd3 hs intracellular transport
   Oagd3 hs c [cytosol] <=> Oagd3 hs c [golgi apparatus]

58. Oagt3 hs intracellular transport
   Oagt3 hs c [cytosol] <=> Oagt3 hs c [golgi apparatus]

59. 3'-Phosphoadenylyl sufate Golgi transport
   3'-Phosphoadenylyl sulfate [cytosol] <=> 3'-Phosphoadenylyl sulfate [golgi apparatus]
   Genes: Slc35b2

60. Adenosine 3',5'-bisphosphate Golgi transport
   Adenosine 3',5'-bisphosphate [golgi apparatus] => Adenosine 3',5'-bisphosphate [cytosol]

61. PA HStg
   Pa hs c [cytosol] <=> Pa hs c [golgi apparatus]

62. PCHOL HStg
   Pchol hs c [cytosol] <=> Pchol hs c [golgi apparatus]

63. PE HStg
   Pe hs c [cytosol] <=> Pe hs c [golgi apparatus]

64. Phosphate transport, Golgi apparatus
   Phosphate [golgi apparatus] => Phosphate [cytosol]

65. PS HStg
   Ps hs c [cytosol] <=> Ps hs c [golgi apparatus]

66. Sgalside hs intracellular transport
   Sgalside hs c [cytosol] <=> Sgalside hs c [golgi apparatus]

67. Sphingomyelin intracellular transport
   Sphmyln hs c [cytosol] <=> Sphmyln hs c [golgi apparatus]

68. Ser FSLASH Thrtg
   Ser FSLASH Thr g [golgi apparatus] <=> Ser FSLASH Thr g [lysosome]

69. UDPgalactose transport  Golgi apparatus
   UDPgalactose [cytosol] => UDPgalactose [golgi apparatus]

70. UDP-Gal Golgi transport via CMP antiport
   UDPgalactose [cytosol] + UMP [golgi apparatus] <=> UDPgalactose [golgi apparatus] + UMP [cytosol]
   Genes: Slc35a2

71. UDPGlcA Golgi transport via UMP antiport
   UDP-D-glucuronate [golgi apparatus] + UMP [cytosol] <=> UDP-D-glucuronate [cytosol] + UMP [golgi apparatus]

72. UDP-Glc Golgi transport via CMP antiport
   UDPglucose [cytosol] + UMP [golgi apparatus] <=> UDPglucose [golgi apparatus] + UMP [cytosol]
   Genes: Slc35b4 or Slc35a3 or Slc35d2

73. UDP-Xyl Golgi transport via CMP antiport
   UDP-D-xylose [cytosol] + UMP [golgi apparatus] <=> UDP-D-xylose [golgi apparatus] + UMP [cytosol]
   Genes: Slc35b4

74. UDP-GalNAc Golgi transport via CMP antiport
   UDP-N-acetyl-D-galactosamine [cytosol] + UMP [golgi apparatus] <=> UDP-N-acetyl-D-galactosamine [golgi apparatus] + UMP [cytosol]
   Genes: Slc35a2

75. UDP-GlcNAc Golgi transport via CMP antiport
   UDP-N-acetyl-D-glucosamine [cytosol] + UMP [golgi apparatus] <=> UDP-N-acetyl-D-glucosamine [golgi apparatus] + UMP [cytosol]
   Genes: Slc35d2

76. Xyl-L-Ser (protein) transport from endoplasmic reticulum to Golgi apparatus
   Xser g [endoplasmic reticulum] => Xser g [golgi apparatus]

77. GDPFuc Golgi transport via CMP antiport
   GDP-L-fucose [cytosol] + GMP [golgi apparatus] <=> GDP-L-fucose [golgi apparatus] + GMP [cytosol]
   Genes: Slc35c1

78. GMP transport (Golgi)
   GMP [cytosol] <=> GMP [golgi apparatus]

Genes: Cert1, Abca1, Slc35a1, Slc35c1, Slc2a1, Slc9a7, Slc9a8, Slc35b2, Slc35a2, Slc35b4, Slc35a3, Slc35d2

Subsystem: Transport, Golgi Apparatus